Glutathione metabolism in Homo sapiens
Subsystem of ecModel_batch (SysBioChalmers/EnzymeConstrained_humanModels), a genome-scale metabolic model of Homo sapiens. It holds 56 reactions and 21 genes.

1. (arm)
   2 GSH + H2O2 -> pmet_HMR_4120  (extracellular)
   Genes: GPX7 or PRDX1 or PRDX6 or PRDX5 or PRDX3 or GPX4 or PRDX2 or GPX2 or GPX1

2. (No1)
   4.1459e-07 prot_Q96SL4 + pmet_HMR_4120 -> GSSG + 2 H2O  (extracellular)
   Genes: GPX7

3. (No2)
   2.9026e-07 prot_Q06830 + pmet_HMR_4120 -> GSSG + 2 H2O  (extracellular)
   Genes: PRDX1

4. (No3)
   2.9026e-07 prot_P30041 + pmet_HMR_4120 -> GSSG + 2 H2O  (extracellular)
   Genes: PRDX6

5. (No4)
   2.9026e-07 prot_P30044 + pmet_HMR_4120 -> GSSG + 2 H2O  (extracellular)
   Genes: PRDX5

6. (No5)
   2.9026e-07 prot_P30048 + pmet_HMR_4120 -> GSSG + 2 H2O  (extracellular)
   Genes: PRDX3

7. (No6)
   3.0525e-06 prot_P36969 + pmet_HMR_4120 -> GSSG + 2 H2O  (extracellular)
   Genes: GPX4

8. (No7)
   2.9026e-07 prot_P32119 + pmet_HMR_4120 -> GSSG + 2 H2O  (extracellular)
   Genes: PRDX2

9. (No8)
   4.1459e-07 prot_P18283 + pmet_HMR_4120 -> GSSG + 2 H2O  (extracellular)
   Genes: GPX2

10. (No9)
   4.1459e-07 prot_P07203 + pmet_HMR_4120 -> GSSG + 2 H2O  (extracellular)
   Genes: GPX1

11. (arm)
   GSH + H2O -> pmet_HMR_4176  (extracellular)
   Genes: GGT1 or GGT7 or GGTLC3

12. (No1)
   2.4155e-07 prot_P19440 + pmet_HMR_4176 -> cys-gly + glutamate  (extracellular)
   Genes: GGT1

13. (arm)
   cys-gly + H2O -> pmet_HMR_4329  (extracellular)
   Genes: LAP3 or NPEPPS

14. (No1)
   2.3481e-06 prot_P28838 + pmet_HMR_4329 -> cysteine + glycine  (extracellular)
   Genes: LAP3

15. (No2)
   1.9701e-06 prot_P55786 + pmet_HMR_4329 -> cysteine + glycine  (extracellular)
   Genes: NPEPPS

16. (No2)
   2.4155e-07 prot_Q9UJ14 + pmet_HMR_4176 -> cys-gly + glutamate  (extracellular)
   Genes: GGT7

17. (No3)
   2.4155e-07 prot_B5MD39 + pmet_HMR_4176 -> cys-gly + glutamate  (extracellular)
   Genes: GGTLC3

18. (No1)
   GSSG [cytosol] + H+ [cytosol] + NADH [cytosol] + 1.3228e-06 prot_P00390 [extracellular] -> 2 GSH [cytosol] + NAD+ [cytosol]
   Genes: GSR

19. (arm)
   2 GSH + H2O2 -> pmet_HMR_4116  (cytosol)
   Genes: GPX7 or PRDX1 or PRDX6 or PRDX5 or PRDX3 or GPX4 or PRDX2 or GPX2 or GPX1

20. (No1)
   pmet_HMR_4116 [cytosol] + 4.1459e-07 prot_Q96SL4 [extracellular] -> GSSG [cytosol] + 2 H2O [cytosol]
   Genes: GPX7

21. (No2)
   pmet_HMR_4116 [cytosol] + 2.9026e-07 prot_Q06830 [extracellular] -> GSSG [cytosol] + 2 H2O [cytosol]
   Genes: PRDX1

22. (No3)
   2.9026e-07 prot_P30041 [extracellular] + pmet_HMR_4116 [cytosol] -> GSSG [cytosol] + 2 H2O [cytosol]
   Genes: PRDX6

23. (No4)
   pmet_HMR_4116 [cytosol] + 2.9026e-07 prot_P30044 [extracellular] -> GSSG [cytosol] + 2 H2O [cytosol]
   Genes: PRDX5

24. (No5)
   pmet_HMR_4116 [cytosol] + 2.9026e-07 prot_P30048 [extracellular] -> GSSG [cytosol] + 2 H2O [cytosol]
   Genes: PRDX3

25. (No6)
   pmet_HMR_4116 [cytosol] + 3.0525e-06 prot_P36969 [extracellular] -> GSSG [cytosol] + 2 H2O [cytosol]
   Genes: GPX4

26. (No7)
   pmet_HMR_4116 [cytosol] + 2.9026e-07 prot_P32119 [extracellular] -> GSSG [cytosol] + 2 H2O [cytosol]
   Genes: PRDX2

27. (No8)
   pmet_HMR_4116 [cytosol] + 4.1459e-07 prot_P18283 [extracellular] -> GSSG [cytosol] + 2 H2O [cytosol]
   Genes: GPX2

28. (No9)
   pmet_HMR_4116 [cytosol] + 4.1459e-07 prot_P07203 [extracellular] -> GSSG [cytosol] + 2 H2O [cytosol]
   Genes: GPX1

29. (arm)
   GSH + H2O -> pmet_HMR_4175  (cytosol)
   Genes: GGT1 or GGT7 or GGTLC3

30. (No1)
   pmet_HMR_4175 [cytosol] + 2.4155e-07 prot_P19440 [extracellular] -> cys-gly [cytosol] + glutamate [cytosol]
   Genes: GGT1

31. (arm)
   cys-gly + H2O -> pmet_HMR_4328  (cytosol)
   Genes: LAP3 or NPEPPS

32. (No1)
   pmet_HMR_4328 [cytosol] + 2.3481e-06 prot_P28838 [extracellular] -> cysteine [cytosol] + glycine [cytosol]
   Genes: LAP3

33. (No1)
   ATP [cytosol] + cysteine [cytosol] + glutamate [cytosol] + 3.3875e-05 prot_P48506 [extracellular] + 3.3875e-05 prot_P48507 [extracellular] -> ADP [cytosol] + gamma-glutamyl-cysteine [cytosol] + H+ [cytosol] + Pi [cytosol]
   Genes: GCLC and GCLM

34. (No1)
   ATP [cytosol] + gamma-glutamyl-cysteine [cytosol] + glycine [cytosol] + 1.7715e-05 prot_P48637 [extracellular] -> ADP [cytosol] + GSH [cytosol] + H+ [cytosol] + Pi [cytosol]
   Genes: GSS

35. (arm)
   alanine + GSH -> pmet_HMR_8769  (cytosol)
   Genes: GGT1 or GGT7

36. (No1)
   2.4155e-07 prot_P19440 [extracellular] + pmet_HMR_8769 [cytosol] -> (5-L-glutamyl)-L-amino acid [extracellular] + cys-gly [extracellular]
   Genes: GGT1

37. (No1)
   (5-L-glutamyl)-L-amino acid [extracellular] + 1.5179e-05 prot_O75223 [extracellular] -> 5-oxoproline [cytosol] + alanine [cytosol]
   Genes: GGCT

38. (No2)
   2.4155e-07 prot_Q9UJ14 [extracellular] + pmet_HMR_8769 [cytosol] -> (5-L-glutamyl)-L-amino acid [extracellular] + cys-gly [extracellular]
   Genes: GGT7

39. (No1)
   gamma-glutamyl-cysteine [cytosol] + 1.5179e-05 prot_O75223 [extracellular] -> 5-oxoproline [cytosol] + cysteine [cytosol]
   Genes: GGCT

40. (No2)
   pmet_HMR_4328 [cytosol] + 1.9701e-06 prot_P55786 [extracellular] -> cysteine [cytosol] + glycine [cytosol]
   Genes: NPEPPS

41. (No2)
   pmet_HMR_4175 [cytosol] + 2.4155e-07 prot_Q9UJ14 [extracellular] -> cys-gly [cytosol] + glutamate [cytosol]
   Genes: GGT7

42. (No3)
   pmet_HMR_4175 [cytosol] + 2.4155e-07 prot_B5MD39 [extracellular] -> cys-gly [cytosol] + glutamate [cytosol]
   Genes: GGTLC3

43. (No1)
   GSSG [mitochondria] + H+ [mitochondria] + NADH [mitochondria] + 1.3228e-06 prot_P00390 [extracellular] -> 2 GSH [mitochondria] + NAD+ [mitochondria]
   Genes: GSR

44. (arm)
   2 GSH + H2O2 -> pmet_HMR_4121  (mitochondria)
   Genes: GPX7 or PRDX1 or PRDX6 or PRDX5 or PRDX3 or GPX4 or PRDX2 or GPX2 or GPX1

45. (No1)
   4.1459e-07 prot_Q96SL4 [extracellular] + pmet_HMR_4121 [mitochondria] -> GSSG [mitochondria] + 2 H2O [mitochondria]
   Genes: GPX7

46. (No2)
   2.9026e-07 prot_Q06830 [extracellular] + pmet_HMR_4121 [mitochondria] -> GSSG [mitochondria] + 2 H2O [mitochondria]
   Genes: PRDX1

47. (No3)
   2.9026e-07 prot_P30041 [extracellular] + pmet_HMR_4121 [mitochondria] -> GSSG [mitochondria] + 2 H2O [mitochondria]
   Genes: PRDX6

48. (No4)
   2.9026e-07 prot_P30044 [extracellular] + pmet_HMR_4121 [mitochondria] -> GSSG [mitochondria] + 2 H2O [mitochondria]
   Genes: PRDX5

49. (No5)
   2.9026e-07 prot_P30048 [extracellular] + pmet_HMR_4121 [mitochondria] -> GSSG [mitochondria] + 2 H2O [mitochondria]
   Genes: PRDX3

50. (No6)
   3.0525e-06 prot_P36969 [extracellular] + pmet_HMR_4121 [mitochondria] -> GSSG [mitochondria] + 2 H2O [mitochondria]
   Genes: GPX4

51. (No7)
   2.9026e-07 prot_P32119 [extracellular] + pmet_HMR_4121 [mitochondria] -> GSSG [mitochondria] + 2 H2O [mitochondria]
   Genes: PRDX2

52. (No8)
   4.1459e-07 prot_P18283 [extracellular] + pmet_HMR_4121 [mitochondria] -> GSSG [mitochondria] + 2 H2O [mitochondria]
   Genes: GPX2

53. (No9)
   4.1459e-07 prot_P07203 [extracellular] + pmet_HMR_4121 [mitochondria] -> GSSG [mitochondria] + 2 H2O [mitochondria]
   Genes: GPX1

54. (No1)
   formylglutathione [cytosol] + H+ [cytosol] + NADH [cytosol] + 5.4466e-07 prot_P11766 [extracellular] -> hydroxymethylglutathione [cytosol] + NAD+ [cytosol]
   Genes: ADH5

55. (reversible) (No1)
   hydroxymethylglutathione [cytosol] + NAD+ [cytosol] + 1.5288e-07 prot_P11766 [extracellular] -> formylglutathione [cytosol] + H+ [cytosol] + NADH [cytosol]
   Genes: ADH5

56. (No1)
   formylglutathione [cytosol] + H2O [cytosol] + 4.9374e-08 prot_P10768 [extracellular] -> formate [cytosol] + GSH [cytosol] + H+ [cytosol]
   Genes: ESD